One subsystem of SRR9222073.asm1 (Gibbons-Lab/2021_microbiome_course_data), a genome-scale metabolic model of an organism or community that the file does not name: 6 reactions and 4 genes.
The model file names no subsystems; reactions are grouped by the subsystem or pathway that their identifiers have in BiGG, VMH, KEGG or MetaCyc, so a group may be only a fragment of its pathway.

1. Deamino-NAD+ nucleotidohydrolase, EC 3.6.1.22, 3.6.1.9
   Deamino-NAD+ + H2O → AMP + 2 H+ + Nicotinate D-ribonucleotide  (cytosol)
   Genes: k79_30_7
   KEGG R03004; MetaNetX MNXR97624

2. 5'-nucleotidase, EC 3.1.3.-, 3.1.3.5
   H2O + Nicotinate D-ribonucleotide → Nicotinate D-ribonucleoside + Phosphate  (cytosol)
   Genes: k79_42_10
   Rhea 30935, 30936; KEGG R03346; MetaNetX MNXR102027

3. Nicotinate-mononucleotide adenylyltransferase, EC 6.3.5.1
   ATP + Deamino-NAD+ + L-Glutamine + H2O → AMP + L-Glutamate + H+ + NAD+ + Diphosphate  (cytosol)
   Genes: k79_51_11
   Rhea 24384, 24385; KEGG R00257; MetaNetX MNXR97678

4. Nicotinamide ribonucleotide phosphohydrolase, EC 3.1.3.-, 3.1.3.5
   H2O + NMN → Phosphate + N Ribosylnicotinamide  (cytosol)
   Genes: k79_42_10
   Rhea 30815, 30816; KEGG R02323; MetaNetX MNXR101970

5. Purine nucleoside phosphorylase, EC 2.4.2.1
   Phosphate + N Ribosylnicotinamide ⇌ H+ + Nicotinamide + Alpha-D-Ribose 1-phosphate  (cytosol)
   Genes: k79_112_61
   KEGG R02294; MetaNetX MNXR103048

6. NMN synthetase, EC 2.4.2.12
   H+ + Nicotinamide + 5-Phospho-alpha-D-ribose 1-diphosphate → NMN + Diphosphate  (cytosol)
   Rhea 16149, 16150; KEGG R01271; MetaNetX MNXR101911

Genes: k79_30_7, k79_51_11, k79_42_10, k79_112_61

Subsystem: NAD Metabolism